Cysteine Metabolism in an organism or community that the file does not name
Subsystem of SRR9206111.asm1 (Gibbons-Lab/2021_microbiome_course_data), a genome-scale metabolic model of an organism or community that the file does not name. It holds 17 reactions and 38 genes.
The model file names no subsystems; reactions are grouped by the subsystem or pathway that their identifiers have in BiGG, VMH, KEGG or MetaCyc, so a group may be only a fragment of its pathway.

- 3-Sulfino-L-alanine + 2-Oxoglutarate + H+ <-> 3-Sulfinopyruvate + L-Glutamate in the cytosol. 3-sulfino-alanine transaminase (irreversible) (EC 2.6.1.1), encoded by k141_1172_299 or k141_371_106.
- Cys Gly + H2O -> L-Cysteine + Glycine in the cytosol. Alanyl aminopeptidase (cys-gly) (EC 3.4.11.1, 3.4.11.2, 3.4.11.23, 3.4.13.-, 3.4.13.18), encoded by k141_1057_9 or k141_217_10 or k141_353_36 or k141_580_8 or (k141_232_4 and k141_467_3 and k141_61_160).
- L-Cysteine + H2O -> Hydrogen sulfide + Ammonium + Pyruvate in the cytosol. Cysteine Desulfhydrase (EC 4.4.1.1, 4.4.1.28, 4.4.1.8), encoded by k141_1103_38 or k141_1172_119 or k141_204_2 or k141_252_89 or k141_351_5 or k141_41_2 or k141_4_3.
- O-Acetyl-L-serine + Hydrogen sulfide -> Acetate + L-Cysteine + H+ in the cytosol. Cysteine synthase (EC 2.5.1.47, 2.5.1.65), encoded by k141_1011_2 or k141_1172_119 or k141_388_66 or k141_60_80 or k141_797_11.
- L-Cysteine <-> L-Alanine + Sulfur in the cytosol. Cysteine desulfurase, encoded by k141_585_9.
- 2-Oxoglutarate + L-Cysteine -> L-Glutamate + Mercaptopyruvate in the cytosol. Cysteine transaminase (EC 2.6.1.1, 2.6.1.3), encoded by k141_1172_299 or k141_1212_7 or k141_371_106 or k141_371_14.
- O-Acetyl-L-serine + Hydrogen sulfide -> Acetate + L-Cysteine + H+ in the cytosol. Cysteine synthase (EC 2.5.1.47, 2.5.1.65), encoded by k141_388_66 or k141_797_11.
- 3-Sulfino-L-alanine + 2-Oxoglutarate + H+ -> 3-Sulfinopyruvate + L-Glutamate in the cytosol. ASPA2, encoded by k141_371_106.
- ATP + GTP + H2O + Sulfate -> Adenosine 5'-phosphosulfate + GDP + Phosphate + Diphosphate in the cytosol. Sulfate adenyltransferase (EC 2.7.7.4), encoded by (k141_1172_367 and k141_1172_368) or (k141_1172_368 and k141_727_3).
- Adenosine 5'-phosphosulfate + ATP -> ADP + H+ + 3'-Phosphoadenylyl sulfate in the cytosol. Adenylyl-sulfate kinase (EC 2.7.1.25), encoded by k141_1172_366 or k141_1172_368 or (k141_1172_367 and k141_1172_368).
- 3'-Phosphoadenylyl sulfate + Reduced thioredoxin -> 2 H+ + Adenosine 3',5'-bisphosphate + Sulfite + Oxidized thioredoxin in the cytosol. Phosphoadenylyl-sulfate reductase (thioredoxin) (EC 1.8.4.8), encoded by k141_252_154 or k141_580_34 or k141_707_4 or k141_815_2.
- H2O + Adenosine 3',5'-bisphosphate -> AMP + Phosphate in the cytosol. 3',5'-bisphosphate nucleotidase (EC 3.1.3.7, 3.1.3.97), encoded by k141_1170_2 or k141_1172_364.
- 5 H+ + 3 Nicotinamide adenine dinucleotide phosphate - reduced + Sulfite -> 3 H2O + Hydrogen sulfide + 3 Nicotinamide adenine dinucleotide phosphate in the cytosol. Sulfite reductase (NADPH2) (EC 1.8.1.2), encoded by k141_159_1 or k141_388_86.
- Acetyl-CoA + L-Serine <-> O-Acetyl-L-serine + Coenzyme A in the cytosol. Serine O-acetyltransferase (EC 2.3.1.30), encoded by k141_596_11 or k141_84_1.
- O-Acetyl-L-serine + Reduced thioredoxin + Thiosulfate -> Acetate + L-Cysteine + H+ + Sulfite + Oxidized thioredoxin in the cytosol. Cysteine synthase  Thiosulfate (EC 2.5.1.47, 2.5.1.49, 4.2.99.8), encoded by k141_351_5 or k141_388_66 or k141_797_11.
- O-Acetyl-L-serine + Thiosulfate -> Acetate + S-Sulfo-L-cysteine in the cytosol. O-acetyl-L-serine sulfhydrylase (EC 2.5.1.47), encoded by k141_1041_7 or k141_388_66 or k141_797_11.
- 2 Reduced glutathione + S-Sulfo-L-cysteine -> L-Cysteine + Oxidized glutathione + H+ + Sulfite in the cytosol. S-sulfo-L-cysteine sulfite lyase, no gene assigned.